Reactions with no subsystem in Levilactobacillus senmaizukei DSM 21775 = NBRC 103853 (part 1 of 2)
Subsystem of Lactobacillus senmaizukei DSM 21775 = NBRC 103853 (Tjmoutinho/Lactobacillus), a genome-scale metabolic model of Levilactobacillus senmaizukei DSM 21775 = NBRC 103853. It holds 319 reactions and 200 genes.

- H2O + N-Acyl-L-aspartate <-> L-Aspartate + Carboxylic acid in the cytosol. N-Acyl-L-aspartate amidohydrolase (EC 3.5.1.15), encoded by 1423803_._4_._peg_._869.
- H2O + gly-asp-L <-> Glycine + L-Aspartate in the cytosol. aminopeptidase (EC 3.4.13.18), encoded by (1423803_._4_._peg_._159 or 1423803_._4_._peg_._51) or 1423803_._4_._peg_._1452.
- H2O + Gly-Phe <-> Glycine + L-Phenylalanine in the cytosol. Gly-Phe aminopeptidase (EC 3.4.11.2), encoded by (1423803_._4_._peg_._159 or 1423803_._4_._peg_._51) or 1423803_._4_._peg_._1452.
- H2O + L-alanylglycine <-> Glycine + L-Alanine in the cytosol. aminopeptidase (EC 3.4.13.18), encoded by (1423803_._4_._peg_._159 or 1423803_._4_._peg_._51) or 1423803_._4_._peg_._1452.
- H2O + Gly-Tyr <-> Glycine + L-Tyrosine in the cytosol. Gly-Try aminopeptidase (EC 3.4.11.2), encoded by (1423803_._4_._peg_._159 or 1423803_._4_._peg_._51) or 1423803_._4_._peg_._1452.
- H2O + Gly-Gln <-> Glycine + L-Glutamine in the cytosol. aminopeptidase (EC 3.4.13.18), encoded by (1423803_._4_._peg_._159 or 1423803_._4_._peg_._51) or 1423803_._4_._peg_._1452.
- H2O + Gly-Cys <-> Glycine + L-Cysteine in the cytosol. Gly-Cys aminopeptidase (EC 3.4.11.2), encoded by (1423803_._4_._peg_._159 or 1423803_._4_._peg_._51) or 1423803_._4_._peg_._1452.
- H2O + gly-glu-L <-> L-Glutamate + Glycine in the cytosol. methionyl aminopeptidase, encoded by (1423803_._4_._peg_._159 or 1423803_._4_._peg_._51) or 1423803_._4_._peg_._1452.
- ATP + L-Glutamate + 10-Formyltetrahydrofolate -> ADP + Phosphate + H+ + 10-Formyl-THF-L-glutamate in the cytosol. 10-Formyltetrahydrofolate:L-glutamate ligase (ADP-forming) (EC 6.3.2.12, 6.3.2.17), encoded by 1423803_._4_._peg_._1204 and 1423803_._4_._peg_._1204.
- H2O + ala-L-glu-L <-> L-Glutamate + L-Alanine in the cytosol. methionyl aminopeptidase, encoded by (1423803_._4_._peg_._159 or 1423803_._4_._peg_._51) or 1423803_._4_._peg_._1452.
- 2-Oxoglutarate + 4-Hydroxy-L-glutamate <-> L-Glutamate + 4-Hydroxy-2-oxoglutarate in the cytosol. 4-Hydroxy-L-glutamate:2-oxoglutarate aminotransferase (EC 2.6.1.23), encoded by 1423803_._4_._peg_._26 or 1423803_._4_._peg_._927.
- ATP + L-Glutamate + H+ <-> ADP + L-Glutamyl 1-phosphate in the cytosol. ATP:L-glutamate 1-phosphotransferase (EC 2.7.2.13), encoded by 1423803_._4_._peg_._760.
- 41.2914 ATP + 0.00793966 NAD + 0.00793966 NADP + 0.00793966 CoA + 0.00793966 FAD + 0.00793966 Pyridoxal phosphate + 0.00793966 S-Adenosyl-L-methionine + 0.261005 L-Glutamate + 0.00793966 Heme + 0.00793966 Mn2+ + 0.409331 Glycine + 0.00793966 Zn2+ + 0.267561 L-Alanine + 0.0424026 GTP + 0.323695 L-Lysine + 0.148326 L-Aspartate + 0.00793966 GSH + 0.00793966 Sulfate + 0.193398 L-Arginine + 0.0261242 CTP + 0.261005 L-Glutamine + 0.216753 L-Serine + 0.00793966 TPP + 0.00793966 Cu2+ + 0.113498 L-Methionine + 0.0282247 UTP + 0.00793966 Ca2+ + 0.0544956 L-Tryptophan + 0.176189 L-Phenylalanine + 41.257 H+ + 0.11104 L-Tyrosine + 0.056954 L-Cysteine + 0.00793966 Tetrahydrofolate + 0.00793966 Cl- + 0.34746 L-Leucine + 0.0137943 dATP + 0.00793966 Putrescine + 0.0819482 L-Histidine + 0.161028 L-Proline + 0.148326 L-Asparagine + 0.00793966 Co2+ + 0.307716 L-Valine + 0.186842 L-Threonine + 0.00793966 Calomide + 0.00793966 10-Formyltetrahydrofolate + 0.00793966 K+ + 0.00793966 Riboflavin + 0.0130795 dGTP + 0.00793966 Mg + 0.00793966 Spermidine + 0.270429 L-Isoleucine + 0.00793966 5-Methyltetrahydrofolate + 0.0130795 dCTP + 0.0137943 TTP + 0.00793966 Siroheme + 0.00180606 Bactoprenyl diphosphate + 0.00793966 Fe2+ + 0.00793966 fe3 + 0.00180606 tcam + 0.00793966 ACP + 0.00793966 2-Demethylmenaquinone 8 + 0.00793966 Menaquinone 8 + 0.00858713 phosphatidylethanolamine dioctadecanoyl + 0.00858713 Phosphatidylglycerol dioctadecanoyl + 0.00793966 Ubiquinone-8 + 0.00180606 Peptidoglycan polymer (n subunits) + 0.00180606 glycerol teichoic acid (n=45), linked, unsubstituted + 0.00180606 glycerol teichoic acid (n=45), linked, D-ala substituted + 0.00180606 glycerol teichoic acid (n=45), linked, glucose substituted + 0.00858713 Diisoheptadecanoylphosphatidylethanolamine + 0.00858713 Dianteisoheptadecanoylphosphatidylethanolamine + 0.00858713 Diisoheptadecanoylphosphatidylglycerol + 0.00858713 Dianteisoheptadecanoylphosphatidylglycerol + 0.00180606 Stearoyllipoteichoic acid (n=24), linked, unsubstituted + 0.00180606 Isoheptadecanoyllipoteichoic acid (n=24), linked, unsubstituted + 0.00180606 Anteisoheptadecanoyllipoteichoic acid (n=24), linked, unsubstituted + 0.00180606 Stearoyllipoteichoic acid (n=24), linked, glucose substituted + 0.00180606 Isoheptadecanoyllipoteichoic acid (n=24), linked, glucose substituted + 0.00180606 Anteisoheptadecanoyllipoteichoic acid (n=24), linked, glucose substituted + 0.00180606 Stearoyllipoteichoic acid (n=24), linked, N-acetyl-D-glucosamine + 0.00180606 Isoheptadecanoyllipoteichoic acid (n=24), linked, N-acetyl-D-glucosamine + 0.00180606 Anteisoheptadecanoyllipoteichoic acid (n=24), linked, N-acetyl-D-glucosamine + 0.00180606 Stearoyllipoteichoic acid (n=24), linked, D-alanine substituted + 0.00180606 Isoheptadecanoyllipoteichoic acid (n=24), linked, D-alanine substituted + 0.00180606 Anteisoheptadecanoyllipoteichoic acid (n=24), linked, D-alanine substituted + 0.00858713 Stearoylcardiolipin (B. subtilis) + 0.00858713 Isoheptadecanoylcardiolipin (B. subtilis) + 0.00858713 Anteisoheptadecanoylcardiolipin (B. subtilis) + Protein biosynthesis + DNA replication + RNA transcription -> 45.354 H2O + 41.257 ADP + 41.2491 Phosphate + 0.184894 PPi + 0.00793966 Dimethylbenzimidazole + 0.00793966 Cobinamide + Biomass + 0.00793966 apo-ACP + 0.00722423 Peptidoglycan polymer (n-1 subunits) in the cytosol. GramPositiveBiomass auto biomass, no gene assigned.
- Prenol-45n teichoic acid-glucose substituted + Peptidoglycan polymer (n-1 subunits) <-> H+ + Undecaprenylphosphate + glycerol teichoic acid (n=45), linked, glucose substituted in the cytosol. Teichoic acid (glucose substituted) export (EC 3.6.3.40), encoded by 1423803_._4_._peg_._1744 and 1423803_._4_._peg_._1913.
- Prenol-45n teichoic acid + Peptidoglycan polymer (n-1 subunits) <-> H+ + Undecaprenylphosphate + glycerol teichoic acid (n=45), linked, unsubstituted in the cytosol. Teichoic acid (unsubstituted) export (EC 3.6.3.40), encoded by 1423803_._4_._peg_._1744 and 1423803_._4_._peg_._1913.
- Prenol-45n teichoic acid-alanine substituted + Peptidoglycan polymer (n-1 subunits) <-> H+ + Undecaprenylphosphate + glycerol teichoic acid (n=45), linked, D-ala substituted in the cytosol. Teichoic acid (D-alanine substituted) export (EC 3.6.3.40), encoded by 1423803_._4_._peg_._1744 and 1423803_._4_._peg_._1913.
- Undecaprenyl-diphospho-N-acetylmuramoyl--N-acetylglucosamine-L-ala-D-glu-meso-2-6-diaminopimeloyl-D-ala-D-ala + Peptidoglycan polymer (n-1 subunits) <-> Bactoprenyl diphosphate + Peptidoglycan polymer (n subunits) in the cytosol. Peptidoglycan subunit synthesis, encoded by 1423803_._4_._peg_._930 or 1423803_._4_._peg_._989.
- H2O + ala-L-Thr-L <-> L-Alanine + L-Threonine in the cytosol. methionyl aminopeptidase, encoded by (1423803_._4_._peg_._159 or 1423803_._4_._peg_._51) or 1423803_._4_._peg_._1452.
- H2O + Ala-Gln <-> L-Alanine + L-Glutamine in the cytosol. aminopeptidase (EC 3.4.13.18), encoded by (1423803_._4_._peg_._159 or 1423803_._4_._peg_._51) or 1423803_._4_._peg_._1452.
- H2O + ala-L-asp-L <-> L-Alanine + L-Aspartate in the cytosol. aminopeptidase (EC 3.4.13.18), encoded by (1423803_._4_._peg_._159 or 1423803_._4_._peg_._51) or 1423803_._4_._peg_._1452.
- H2O + Ala-His <-> L-Alanine + L-Histidine in the cytosol. aminopeptidase (EC 3.4.13.18), encoded by (1423803_._4_._peg_._159 or 1423803_._4_._peg_._51) or 1423803_._4_._peg_._1452.
- H2O + H+ + met-L-ala-L <-> L-Alanine + L-Methionine in the cytosol. methionyl aminopeptidase, encoded by (1423803_._4_._peg_._159 or 1423803_._4_._peg_._51) or 1423803_._4_._peg_._1452.
- H2O + Gly-Met <-> Glycine + L-Methionine in the cytosol. aminopeptidase (EC 3.4.13.18), encoded by (1423803_._4_._peg_._159 or 1423803_._4_._peg_._51) or 1423803_._4_._peg_._1452.
- H2O + Gly-Leu <-> Glycine + L-Leucine in the cytosol. Gly-Leu aminopeptidase (EC 3.4.11.2), encoded by (1423803_._4_._peg_._159 or 1423803_._4_._peg_._51) or 1423803_._4_._peg_._1452.
- H2O + Glycodeoxycholate <-> Glycine + Deoxycholate in the cytosol. Glycodeoxycholate amidohydrolase (EC 3.5.1.24), encoded by 1423803_._4_._peg_._1027 or 1423803_._4_._peg_._1074 or 1423803_._4_._peg_._1729 or 1423803_._4_._peg_._1750.
- H2O + gly-asn-L <-> Glycine + L-Asparagine in the cytosol. methionyl aminopeptidase, encoded by (1423803_._4_._peg_._159 or 1423803_._4_._peg_._51) or 1423803_._4_._peg_._1452.
- H2O + Taurodeoxycholate <-> Taurine + Deoxycholate in the cytosol. Taurodeoxycholate amidohydrolase (EC 3.5.1.24), encoded by 1423803_._4_._peg_._1027 or 1423803_._4_._peg_._1074 or 1423803_._4_._peg_._1729 or 1423803_._4_._peg_._1750.
- ATP + L-Tyrosine + L-Cysteine + 1-deoxy-D-xylulose5-phosphate -> H2O + CO2 + PPi + AMP + L-Alanine + 2 H+ + 4-Methyl-5--2-phosphoethyl-thiazole + 4-Hydroxy-benzylalcohol in the cytosol. thiazole phosphate synthesis, encoded by 1423803_._4_._peg_._333.
- H2O + O-Acylcarnitine <-> Carboxylic acid + H+ + Carnitine in the cytosol. O-Acylcarnitine acylhydrolase (EC 3.1.1.28), encoded by 1423803_._4_._peg_._18.
- H2O + Acyl-CoA <-> CoA + Carboxylic acid + 2 H+ in the cytosol. Acyl-CoA hydrolase (EC 3.1.2.18, 3.1.2.19, 3.1.2.20), encoded by 1423803_._4_._peg_._639.
- H2O + Amide <-> NH3 + Carboxylic acid in the cytosol. rxn07056 (EC 3.5.1.1, 3.5.1.12, 3.5.1.19), encoded by 1423803_._4_._peg_._1489 or 1423803_._4_._peg_._297 or 1423803_._4_._peg_._91.
- 24 CDPglycerol + Diglucosyl-1,2 diisohexadecanoylglycerol <-> 24 CMP + 24 H+ + Isohexadecanoyllipoteichoic acid (n=24), linked, unsubstituted in the cytosol. isohexadecanoyl-lipoteichoic acid synthesis (n=24), linked, unsubstituted (EC 2.7.8.12), encoded by 1423803_._4_._peg_._1088 or 1423803_._4_._peg_._1743.
- 24 ATP + 24 D-Alanine + Isohexadecanoyllipoteichoic acid (n=24), linked, unsubstituted -> 24 PPi + 24 AMP + 48 H+ + Isohexadecanoyllipoteichoic acid (n=24), linked, D-alanine substituted in the cytosol. isohexadecanoyl-lipoteichoic acid synthesis (n=24), unlinked, D-alanine substituted, encoded by 1423803_._4_._peg_._436.
- 24 UDP-glucose + Isohexadecanoyllipoteichoic acid (n=24), linked, unsubstituted <-> 24 UDP + Isohexadecanoyllipoteichoic acid (n=24), linked, glucose substituted in the cytosol. isohexadecanoyl-lipoteichoic acid synthesis (n=24), linked, glucose substituted (EC 2.4.1.52), encoded by 1423803_._4_._peg_._304 or 1423803_._4_._peg_._305.
- CoA + Myristoyl-ACP <-> Myristoyl-CoA + ACP in the cytosol. [Acyl-carrier-protein] acetyltransferase, encoded by 1423803_._4_._peg_._2105.
- CoA + H+ + Octodecanoyl-ACP <-> strcoa + ACP in the cytosol. stearyl-ACP:[acyl-carrier-protein] transferase (EC 2.3.1.3), encoded by 1423803_._4_._peg_._2105.
- CoA + 2 H+ + 13-methyl-tetra-decanoyl-ACP <-> fa3coa + ACP in the cytosol. 13-methyl-tetra-decanoyl-ACP:[acyl-carrier-protein] transferase (EC 2.3.1.0), encoded by 1423803_._4_._peg_._2105.
- 2-Methylbutyryl-CoA + ACP <-> CoA + H+ + 2-methylbutyryl-ACP in the cytosol. 2-methylbutanoyl-CoA:[acyl-carrier-protein] transferase (EC 2.3.1.0), encoded by 1423803_._4_._peg_._2105.
- Malonyl-acyl-carrierprotein- + 2-methylbutyryl-ACP -> CO2 + ACP + 4-methyl-3-oxo-hexanoyl-ACP in the cytosol. 4-methyl-3-oxo-hexanoyl-ACP:malonyl-[acyl-carrier-protein] C-acyltransferase (decarboxylating) (EC 2.3.1.0), encoded by 1423803_._4_._peg_._2103 and 1423803_._4_._peg_._2107.
- Isobutyryl-CoA + ACP <-> CoA + H+ + isobutyryl-ACP in the cytosol. 2-methylpropionyl-CoA:[acyl-carrier-protein] transferase (EC 2.3.1.0), encoded by 1423803_._4_._peg_._2105.
- Malonyl-acyl-carrierprotein- + isobutyryl-ACP -> CO2 + ACP + 4-methyl-3-oxo-pentanoyl-ACP in the cytosol. 2-methylpropionyl-ACP:malonyl-[acyl-carrier-protein] C-acyltransferase (decarboxylating) (EC 2.3.1.0), encoded by 1423803_._4_._peg_._2103 and 1423803_._4_._peg_._2107.
- CoA + 2 H+ + 14-methyl-hexa-decanoyl-ACP <-> fa12coa + ACP in the cytosol. 14-methyl-hexa-decanoyl-ACP:[acyl-carrier-protein] transferase (EC 2.3.1.0), encoded by 1423803_._4_._peg_._2105.
- Glycerol-3-phosphate + fa12coa -> CoA + 1-anteisoheptadecanoyl-sn-glycerol 3-phosphate in the cytosol. anteisoheptadecanoyl-glycerol-3-phosphate O-acyltransferase (EC 2.3.1.15), no gene assigned.
- fa12coa + 1-anteisoheptadecanoyl-sn-glycerol 3-phosphate -> CoA + H+ + 1,2-dianteisoheptadecanoyl-sn-glycerol 3-phosphate in the cytosol. anteisoheptadecanoyl-1-acylglycerol-3-phosphate O-acyltransferase (EC 2.3.1.51), no gene assigned.
- ATP + 1,2-Dianteisoheptadecanoyl-sn-glycerol <-> ADP + 1,2-dianteisoheptadecanoyl-sn-glycerol 3-phosphate in the cytosol. anteisoheptadecanoyl-Diacylglycerol kinase (EC 2.7.1.107), encoded by 1423803_._4_._peg_._1734.
- CTP + 1,2-dianteisoheptadecanoyl-sn-glycerol 3-phosphate <-> PPi + H+ + CDP-1,2-dianteisoheptadecanoylglycerol in the cytosol. anteisoheptadecanoyl-phosphatidate cytidylyltransferase (EC 2.7.7.41), encoded by 1423803_._4_._peg_._415.
- Glycerol-3-phosphate + CDP-1,2-dianteisoheptadecanoylglycerol <-> CMP + Dianteisoheptadecanoylphosphatidylglycerophosphate in the cytosol. anteisoheptadecanoyl-CDPdiacylglycerol:sn-glycerol-3-phosphate 3-phosphatidyltransferase (EC 2.7.8.5), encoded by 1423803_._4_._peg_._1217.
- H2O + Dianteisoheptadecanoylphosphatidylglycerophosphate -> Phosphate + H+ + Dianteisoheptadecanoylphosphatidylglycerol in the cytosol. anteisoheptadecanoyl-Phosphatidylglycerophosphate phosphohydrolase (EC 3.1.3.27), no gene assigned.
- 2 Dianteisoheptadecanoylphosphatidylglycerol -> Glycerol + Anteisoheptadecanoylcardiolipin (B. subtilis) in the cytosol. anteisoheptadecanoyl-cardiolipin synthase, no gene assigned.
- H2O + Glycerophosphoglycerol <-> H+ + Glycerol-3-phosphate + Glycerol in the cytosol. Glycerophosphodiester phosphodiesterase (Glycerophosphoglycerol) (EC 3.1.4.46), encoded by 1423803_._4_._peg_._1280 or 1423803_._4_._peg_._1317 or 1423803_._4_._peg_._1649.
- Glycerol-3-phosphate + CDP-1,2-diisopentadecanoylglycerol <-> CMP + Diisopentadecanoylphosphatidylglycerophosphate in the cytosol. isopentadecanoyl-CDPdiacylglycerol:sn-glycerol-3-phosphate 3-phosphatidyltransferase (EC 2.7.8.5), encoded by 1423803_._4_._peg_._1217.
- H2O + 2-dodecanoyl-sn-glycerol 3-phosphate <-> 2 H+ + Glycerol-3-phosphate + ddca in the cytosol. Lysophospholipase L2 (2-acylglycerophosphotidate, n-C12:0) (EC 3.1.1.5), encoded by 1423803_._4_._peg_._1981.
- H2O + 1-dodecanoyl-sn-glycerol 3-phosphate <-> H+ + Glycerol-3-phosphate + ddca in the cytosol. Lysophospholipase L1 (2-acylglycerophosphotidate, n-C12:0) (periplasm) (EC 3.1.1.5), encoded by 1423803_._4_._peg_._1981.
- H2O + 2-octadec-11-enoyl-sn-glycerol 3-phosphate <-> 2 H+ + Glycerol-3-phosphate + octadecenoate in the cytosol. Lysophospholipase L2 (2-acylglycerophosphotidate, n-C18:1) (EC 3.1.1.5), encoded by 1423803_._4_._peg_._1981.
- H2O + 1-octadec-11-enoyl-sn-glycerol 3-phosphate <-> 2 H+ + Glycerol-3-phosphate + octadecenoate in the cytosol. Lysophospholipase L1 (2-acylglycerophosphotidate, n-C18:1) (periplasm) (EC 3.1.1.5), encoded by 1423803_._4_._peg_._1981.
- Glycerol-3-phosphate + CDP-1,2-dianteisopentadecanoylglycerol <-> CMP + Dianteisopentadecanoylphosphatidylglycerophosphate in the cytosol. anteisopentadecanoyl-CDPdiacylglycerol:sn-glycerol-3-phosphate 3-phosphatidyltransferase (EC 2.7.8.5), encoded by 1423803_._4_._peg_._1217.
- H2O + 1-hexadecanoyl-sn-glycerol 3-phosphate <-> 2 H+ + Glycerol-3-phosphate + Palmitate in the cytosol. Lysophospholipase L1 (2-acylglycerophosphotidate, n-C16:0) (periplasm) (EC 3.1.1.5), encoded by 1423803_._4_._peg_._1981.
- Glycerol-3-phosphate + CDP-1,2-dihexadecanoylglycerol <-> CMP + Phosphatidylglycerophosphate dihexadecanoyl in the cytosol. Phosphatidylglycerol synthase (n-C16:0) (EC 2.7.8.5), encoded by 1423803_._4_._peg_._1217.
- Glycerol-3-phosphate + CDP-1,2-dioctadec-11-enoylglycerol <-> CMP + Phosphatidylglycerophosphate dioctadec-11-enoyl in the cytosol. Phosphatidylglycerol synthase (n-C18:1) (EC 2.7.8.5), encoded by 1423803_._4_._peg_._1217.
- H2O + 2-octadecanoyl-sn-glycerol 3-phosphate <-> 2 H+ + Glycerol-3-phosphate + ocdca in the cytosol. Lysophospholipase L2 (2-acylglycerophosphotidate, n-C18:0) (EC 3.1.1.5), encoded by 1423803_._4_._peg_._1981.
- H2O + 1-octadecanoyl-sn-glycerol 3-phosphate <-> H+ + Glycerol-3-phosphate + ocdca in the cytosol. Lysophospholipase L1 (2-acylglycerophosphotidate, n-C18:0) (periplasm) (EC 3.1.1.5), encoded by 1423803_._4_._peg_._1981.
- Glycerol-3-phosphate + CDP-1,2-diisohexadecanoylglycerol <-> CMP + Diisohexadecanoylphosphatidylglycerophosphate in the cytosol. isohexadecanoyl-CDPdiacylglycerol:sn-glycerol-3-phosphate 3-phosphatidyltransferase (EC 2.7.8.5), encoded by 1423803_._4_._peg_._1217.
- H2O + 2-hexadec-9-enoyl-sn-glycerol 3-phosphate <-> 2 H+ + Glycerol-3-phosphate + hexadecenoate in the cytosol. Lysophospholipase L2 (2-acylglycerophosphotidate, n-C16:1) (EC 3.1.1.5), encoded by 1423803_._4_._peg_._1981.
- Glycerol-3-phosphate + CDP-1,2-dioctadecanoylglycerol <-> CMP + Phosphatidylglycerophosphate dioctadecanoyl in the cytosol. Phosphatidylglycerol synthase (n-C18:0) (EC 2.7.8.5), encoded by 1423803_._4_._peg_._1217.
- H2O + 2-hexadecanoyl-sn-glycerol 3-phosphate <-> 2 H+ + Glycerol-3-phosphate + Palmitate in the cytosol. Lysophospholipase L2 (2-acylglycerophosphotidate, n-C16:0) (EC 3.1.1.5), encoded by 1423803_._4_._peg_._1981.
- Glycerol-3-phosphate + CDP-1,2-ditetradec-7-enoylglycerol <-> CMP + Phosphatidylglycerophosphate ditetradec-7-enoyl in the cytosol. Phosphatidylglycerol synthase (n-C14:1) (EC 2.7.8.5), encoded by 1423803_._4_._peg_._1217.
- H2O + 2-tetradecanoyl-sn-glycerol 3-phosphate <-> 2 H+ + Glycerol-3-phosphate + Myristic acid in the cytosol. Lysophospholipase L2 (2-acylglycerophosphotidate, n-C14:0) (EC 3.1.1.5), encoded by 1423803_._4_._peg_._1981.
- Glycerol-3-phosphate + CDP-1,2-ditetradecanoylglycerol <-> CMP + Phosphatidylglycerophosphate ditetradecanoyl in the cytosol. Phosphatidylglycerol synthase (n-C14:0) (EC 2.7.8.5), encoded by 1423803_._4_._peg_._1217.
- Glycerol-3-phosphate + CDP-1,2-diisoheptadecanoylglycerol <-> CMP + Diisoheptadecanoylphosphatidylglycerophosphate in the cytosol. isoheptadecanoyl-CDPdiacylglycerol:sn-glycerol-3-phosphate 3-phosphatidyltransferase (EC 2.7.8.5), encoded by 1423803_._4_._peg_._1217.
- H2O + Diisoheptadecanoylphosphatidylglycerophosphate -> Phosphate + H+ + Diisoheptadecanoylphosphatidylglycerol in the cytosol. isoheptadecanoyl-Phosphatidylglycerophosphate phosphohydrolase (EC 3.1.3.27), no gene assigned.
- 2 Diisoheptadecanoylphosphatidylglycerol -> Glycerol + Isoheptadecanoylcardiolipin (B. subtilis) in the cytosol. isoheptadecanoyl-cardiolipin synthase, no gene assigned.
- H2O + 1-hexadec-9-enoyl-sn-glycerol 3-phosphate <-> 2 H+ + Glycerol-3-phosphate + hexadecenoate in the cytosol. Lysophospholipase L1 (2-acylglycerophosphotidate, n-C16:1) (periplasm) (EC 3.1.1.5), encoded by 1423803_._4_._peg_._1981.
- Glycerol-3-phosphate + CDP-1,2-diisotetradecanoylglycerol <-> CMP + Diisotetradecanoylphosphatidylglycerophosphate in the cytosol. isotetradecanoyl-CDPdiacylglycerol:sn-glycerol-3-phosphate 3-phosphatidyltransferase (EC 2.7.8.5), encoded by 1423803_._4_._peg_._1217.
- H2O + 1-tetradecanoyl-sn-glycerol 3-phosphate <-> H+ + Glycerol-3-phosphate + Myristic acid in the cytosol. Lysophospholipase L1 (2-acylglycerophosphotidate, n-C14:0) (periplasm) (EC 3.1.1.5), encoded by 1423803_._4_._peg_._1981.
- Glycerol-3-phosphate + CDP-1,2-didodecanoylglycerol <-> CMP + Phosphatidylglycerophosphate didodecanoyl in the cytosol. Phosphatidylglycerol synthase (n-C12:0) (EC 2.7.8.5), encoded by 1423803_._4_._peg_._1217.
- Glycerol-3-phosphate + CDP-1,2-dihexadec-9-enoylglycerol <-> CMP + Phosphatidylglycerophosphate dihexadec-9-enoyl in the cytosol. Phosphatidylglycerol synthase (n-C16:1) (EC 2.7.8.5), encoded by 1423803_._4_._peg_._1217.
- Glycerol-3-phosphate + fa11coa -> CoA + 1-isoheptadecanoyl-sn-glycerol 3-phosphate in the cytosol. isoheptadecanoyl-glycerol-3-phosphate O-acyltransferase (EC 2.3.1.15), no gene assigned.
- fa11coa + 1-isoheptadecanoyl-sn-glycerol 3-phosphate -> CoA + H+ + 1,2-diisoheptadecanoyl-sn-glycerol 3-phosphate in the cytosol. isoheptadecanoyl-1-acylglycerol-3-phosphate O-acyltransferase (EC 2.3.1.51), no gene assigned.
- ATP + 1,2-Diisoheptadecanoyl-sn-glycerol <-> ADP + 1,2-diisoheptadecanoyl-sn-glycerol 3-phosphate in the cytosol. isoheptadecanoyl-Diacylglycerol kinase (EC 2.7.1.107), encoded by 1423803_._4_._peg_._1734.
- CTP + 1,2-diisoheptadecanoyl-sn-glycerol 3-phosphate <-> PPi + H+ + CDP-1,2-diisoheptadecanoylglycerol in the cytosol. isoheptadecanoyl-phosphatidate cytidylyltransferase (EC 2.7.7.41), encoded by 1423803_._4_._peg_._415.
- L-Serine + CDP-1,2-diisoheptadecanoylglycerol -> CMP + 2 H+ + Diisoheptadecanoylphosphatidylserine in the cytosol. isoheptadecanoyl-CDPdiacylglycerol-serine O-phosphatidyltransferase (EC 2.7.8.8), no gene assigned.
- 2 H+ + Diisoheptadecanoylphosphatidylserine -> CO2 + Diisoheptadecanoylphosphatidylethanolamine in the cytosol. isoheptadecanoyl-phosphatidylserine decarboxylase (EC 4.1.1.65), no gene assigned.
- H2O + 2-Acyl-sn-glycero-3-phosphoethanolamine tetradecanoyl <-> H+ + Glycerophosphoethanolamine + Myristic acid in the cytosol. Lysophospholipase L2 (2-acylglycerophosphoethanolamine, n-C14:0) (EC 3.1.1.5), encoded by 1423803_._4_._peg_._1981.
- H2O + 1-Acyl-sn-glycero-3-phosphoethanolamine hexadec-9-enoyl <-> H+ + Glycerophosphoethanolamine + hexadecenoate in the cytosol. Lysophospholipase L1 (2-acylglycerophosphoethanolamine, n-C16:1) (periplasm) (EC 3.1.1.5), encoded by 1423803_._4_._peg_._1981.
- H2O + 2-Acyl-sn-glycero-3-phosphoethanolamine dodecanoyl <-> H+ + Glycerophosphoethanolamine + ddca in the cytosol. Lysophospholipase L2 (2-acylglycerophosphoethanolamine, n-C12:0) (EC 3.1.1.5), encoded by 1423803_._4_._peg_._1981.
- H2O + L-2-Lysophosphatidylethanolamine <-> H+ + Glycerophosphoethanolamine + octadecenoate in the cytosol. Lysophospholipase L1 (2-acylglycerophosphoethanolamine, n-C18:1) (periplasm) (EC 3.1.1.5), encoded by 1423803_._4_._peg_._1981.
- H2O + 2-Acyl-sn-glycero-3-phosphoethanolamine (n-C16:0) <-> H+ + Palmitate + Glycerophosphoethanolamine in the cytosol. Lysophospholipase L2 (2-acylglycerophosphoethanolamine, n-C16:0) (EC 3.1.1.5), encoded by 1423803_._4_._peg_._1981.
- H2O + 1-Acyl-sn-glycero-3-phosphoglycerol hexadecanoyl <-> H+ + Palmitate + Glycerophosphoglycerol in the cytosol. Lysophospholipase L1 (2-acylglycerophosphoglycerol, n-C16:0) (periplasm) (EC 3.1.1.5), encoded by 1423803_._4_._peg_._1981.
- H2O + 2-Acyl-sn-glycero-3-phosphoglycerol hexadecanoyl <-> H+ + Palmitate + Glycerophosphoglycerol in the cytosol. Lysophospholipase L2 (2-acylglycerophosphoglycerol, n-C16:0) (EC 3.1.1.5), encoded by 1423803_._4_._peg_._1981.
- H2O + 1-Acyl-sn-glycero-3-phosphoethanolamine hexadecanoyl <-> H+ + Palmitate + Glycerophosphoethanolamine in the cytosol. Lysophospholipase L1 (2-acylglycerophosphoethanolamine, n-C16:0) (periplasm) (EC 3.1.1.5), encoded by 1423803_._4_._peg_._1981.
- 6 H2O + 14 NADP + 8 CoA + 7 CO2 + Palmitate -> 14 NADPH + Acetyl-CoA + 20 H+ + 7 Malonyl-CoA in the cytosol. b-ketoacyl synthetase (palmitate, n-C16:0), no gene assigned.
- Acetyl-CoA + Carboxybiotin-carboxyl-carrier protein -> Malonyl-CoA + Holo-[carboxylase] in the cytosol. Acetyl-CoA:carbon-dioxide ligase (ADP-forming) (EC 6.4.1.2), encoded by 1423803_._4_._peg_._2111 and 1423803_._4_._peg_._2112.
- ATP + H2CO3 + Holo-[carboxylase] <-> ADP + Phosphate + H+ + Carboxybiotin-carboxyl-carrier protein in the cytosol. biotin-carboxyl-carrier-protein:carbon-dioxide ligase (ADP-forming) (EC 6.3.4.14), encoded by 1423803_._4_._peg_._2108 and 1423803_._4_._peg_._2110.
- Acetyl-CoA + Maltose -> CoA + Acetyl-maltose in the cytosol. Acetyl-CoA:maltose O-acetyltransferase (EC 2.3.1.79), encoded by 1423803_._4_._peg_._2194 or 1423803_._4_._peg_._58.
- H2O + 2-Acyl-sn-glycero-3-phosphoethanolamine octadec-11-enoyl <-> H+ + Glycerophosphoethanolamine + octadecenoate in the cytosol. Lysophospholipase L2 (2-acylglycerophosphoethanolamine, n-C18:1) (EC 3.1.1.5), encoded by 1423803_._4_._peg_._1981.
- H2O + 2-Acyl-sn-glycero-3-phosphoethanolamine (n-C18:0) <-> H+ + Glycerophosphoethanolamine + ocdca in the cytosol. Lysophospholipase L2 (2-acylglycerophosphoethanolamine, n-C18:0) (EC 3.1.1.5), encoded by 1423803_._4_._peg_._1981.
- H2O + 1-Acyl-sn-glycero-3-phosphoethanolamine tetradecanoyl <-> H+ + Glycerophosphoethanolamine + Myristic acid in the cytosol. Lysophospholipase L1 (2-acylglycerophosphoethanolamine, n-C14:0) (periplasm) (EC 3.1.1.5), encoded by 1423803_._4_._peg_._1981.
- H2O + 1-Acyl-sn-glycero-3-phosphoethanolamine dodecanoyl <-> H+ + Glycerophosphoethanolamine + ddca in the cytosol. Lysophospholipase L1 (2-acylglycerophosphoethanolamine, n-C12:0) (periplasm) (EC 3.1.1.5), encoded by 1423803_._4_._peg_._1981.
- H2O + 1-Acyl-sn-glycero-3-phosphoethanolamine tetradec-7-enoyl <-> H+ + Glycerophosphoethanolamine + tetradecenoate in the cytosol. Lysophospholipase L1 (2-acylglycerophosphoethanolamine, n-C14:1) (periplasm) (EC 3.1.1.5), encoded by 1423803_._4_._peg_._1981.
- H2O + 2-Acyl-sn-glycero-3-phosphoethanolamine hexadec-9-enoyl <-> H+ + Glycerophosphoethanolamine + hexadecenoate in the cytosol. Lysophospholipase L2 (2-acylglycerophosphoethanolamine, n-C16:1) (EC 3.1.1.5), encoded by 1423803_._4_._peg_._1981.
- H2O + 1-Acyl-sn-glycero-3-phosphoglycerol hexadec-9-enoyl <-> H+ + Glycerophosphoglycerol + hexadecenoate in the cytosol. Lysophospholipase L1 (2-acylglycerophosphoglycerol, n-C16:1) (periplasm) (EC 3.1.1.5), encoded by 1423803_._4_._peg_._1981.
- H2O + 2-Acyl-sn-glycero-3-phosphoglycerol dodecanoyl <-> H+ + ddca + Glycerophosphoglycerol in the cytosol. Lysophospholipase L2 (2-acylglycerophosphoglycerol, n-C12:0) (EC 3.1.1.5), encoded by 1423803_._4_._peg_._1981.
- H2O + 1-Acyl-sn-glycero-3-phosphoglycerol dodecanoyl <-> H+ + ddca + Glycerophosphoglycerol in the cytosol. Lysophospholipase L1 (2-acylglycerophosphoglycerol, n-C12:0) (periplasm) (EC 3.1.1.5), encoded by 1423803_._4_._peg_._1981.
- H2O + 1-Acyl-sn-glycero-3-phosphoglycerol octadecanoyl <-> H+ + ocdca + Glycerophosphoglycerol in the cytosol. Lysophospholipase L1 (2-acylglycerophosphoglycerol, n-C18:0) (periplasm) (EC 3.1.1.5), encoded by 1423803_._4_._peg_._1981.
- H2O + 2-Acyl-sn-glycero-3-phosphoglycerol octadecanoyl <-> H+ + ocdca + Glycerophosphoglycerol in the cytosol. Lysophospholipase L2 (2-acylglycerophosphoglycerol, n-C18:0) (EC 3.1.1.5), encoded by 1423803_._4_._peg_._1981.
- H+ + ocdca + 2-octadecanoyl-sn-glycerol 3-phosphate -> H2O + 1,2-dioctadecanoyl-sn-glycerol 3-phosphate in the cytosol. Phospholipase A1 (phosphatidate, n-C18:0) (periplasm) (EC 3.1.1.32), no gene assigned.
- CTP + 1,2-dioctadecanoyl-sn-glycerol 3-phosphate <-> PPi + H+ + CDP-1,2-dioctadecanoylglycerol in the cytosol. CDP-diacylglycerol synthetase (n-C18:0) (EC 2.7.7.41), encoded by 1423803_._4_._peg_._415.
- ATP + 1,2-Diacyl-sn-glycerol dioctadecanoyl <-> ADP + 1,2-dioctadecanoyl-sn-glycerol 3-phosphate in the cytosol. diacylglycerol kinase (n-C18:0) (EC 2.7.1.107), encoded by 1423803_._4_._peg_._1734.
- H+ + ocdca + 1-Acyl-sn-glycero-3-phosphoglycerol octadecanoyl -> H2O + Phosphatidylglycerol dioctadecanoyl in the cytosol. Phospholipase A2 (phosphatidylglycerol, n-C18:0) (periplasm) (EC 3.1.1.4), no gene assigned.
- 2 Phosphatidylglycerol dioctadecanoyl -> Glycerol + Stearoylcardiolipin (B. subtilis) in the cytosol. stearoyl-cardiolipin synthase, no gene assigned.
- H+ + ocdca + 2-Acyl-sn-glycero-3-phosphoethanolamine (n-C18:0) -> H2O + phosphatidylethanolamine dioctadecanoyl in the cytosol. Phospholipase A1 (phosphatidylethanolamine, n-C18:0) (periplasm) (EC 3.1.1.32), no gene assigned.
- H2O + 1-Acyl-sn-glycero-3-phosphoglycerol tetradec-7-enoyl <-> H+ + Glycerophosphoglycerol + tetradecenoate in the cytosol. Lysophospholipase L1 (2-acylglycerophosphoglycerol, n-C14:1) (periplasm) (EC 3.1.1.5), encoded by 1423803_._4_._peg_._1981.
- H2O + 2-Acyl-sn-glycero-3-phosphoglycerol tetradecanoyl <-> H+ + Glycerophosphoglycerol + Myristic acid in the cytosol. Lysophospholipase L2 (2-acylglycerophosphoglycerol, n-C14:0) (EC 3.1.1.5), encoded by 1423803_._4_._peg_._1981.
- H2O + 2-Acyl-sn-glycero-3-phosphoglycerol octadec-11-enoyl <-> H+ + Glycerophosphoglycerol + octadecenoate in the cytosol. Lysophospholipase L2 (2-acylglycerophosphoglycerol, n-C18:1) (EC 3.1.1.5), encoded by 1423803_._4_._peg_._1981.
- H2O + 1-Acyl-sn-glycero-3-phosphoglycerol tetradecanoyl <-> H+ + Glycerophosphoglycerol + Myristic acid in the cytosol. Lysophospholipase L1 (2-acylglycerophosphoglycerol, n-C14:0) (periplasm) (EC 3.1.1.5), encoded by 1423803_._4_._peg_._1981.
- H2O + 1-Acyl-sn-glycero-3-phosphoglycerol octadec-11-enoyl <-> H+ + Glycerophosphoglycerol + octadecenoate in the cytosol. Lysophospholipase L1 (2-acylglycerophosphoglycerol, n-C18:1) (periplasm) (EC 3.1.1.5), encoded by 1423803_._4_._peg_._1981.
- H2O + 2-Acyl-sn-glycero-3-phosphoglycerol hexadec-9-enoyl <-> H+ + Glycerophosphoglycerol + hexadecenoate in the cytosol. Lysophospholipase L2 (2-acylglycerophosphoglycerol, n-C16:1) (EC 3.1.1.5), encoded by 1423803_._4_._peg_._1981.
- L-Serine + CDP-1,2-dianteisoheptadecanoylglycerol -> CMP + 2 H+ + Dianteisoheptadecanoylphosphatidylserine in the cytosol. anteisoheptadecanoyl-CDPdiacylglycerol-serine O-phosphatidyltransferase (EC 2.7.8.8), no gene assigned.
- 2 H+ + Dianteisoheptadecanoylphosphatidylserine -> CO2 + Dianteisoheptadecanoylphosphatidylethanolamine in the cytosol. anteisoheptadecanoyl-phosphatidylserine decarboxylase (EC 4.1.1.65), no gene assigned.
- CoA + 2 H+ + 12-methyl-tetra-decanoyl-ACP <-> fa4coa + ACP in the cytosol. 12-methyl-tetra-decanoyl-ACP:[acyl-carrier-protein] transferase (EC 2.3.1.0), encoded by 1423803_._4_._peg_._2105.
- CoA + 2 H+ + 12-methyl-tridecanoyl-ACP <-> fa1coa + ACP in the cytosol. 12-methyl-tridecanoyl-ACP:[acyl-carrier-protein] transferase (EC 2.3.1.0), encoded by 1423803_._4_._peg_._2105.
- CoA + 2 H+ + 15-methyl-hexa-decanoyl-ACP <-> fa11coa + ACP in the cytosol. 15-methyl-hexa-decanoyl-ACP:[acyl-carrier-protein] transferase (EC 2.3.1.0), encoded by 1423803_._4_._peg_._2105.
- CoA + 2 H+ + 14-methyl-pentadecanoyl-ACP <-> fa6coa + ACP in the cytosol. 14-methyl-pentadecanoyl-ACP:[acyl-carrier-protein] transferase (EC 2.3.1.0), encoded by 1423803_._4_._peg_._2105.
- Isovaleryl-CoA + ACP <-> CoA + H+ + isovaleryl-ACP in the cytosol. 3-methylbutanoyl-CoA:[acyl-carrier-protein] transferase (EC 2.3.1.0), encoded by 1423803_._4_._peg_._2105.
- Malonyl-acyl-carrierprotein- + isovaleryl-ACP -> CO2 + ACP + 5-methyl-3-oxo-hexanoyl-ACP in the cytosol. 3-methylbutanoyl-ACP:malonyl-[acyl-carrier-protein] C-acyltransferase (decarboxylating) (EC 2.3.1.0), encoded by 1423803_._4_._peg_._2103 and 1423803_._4_._peg_._2107.
- NADPH + H+ + 5-methyl-3-oxo-hexanoyl-ACP -> NADP + 5-methyl-3-hydroxy-hexanoyl-ACP in the cytosol. 5-methyl-3-oxo-hexanoyl-ACP:NADP+ oxidoreductase (EC 1.1.1.0), no gene assigned.
- 5-methyl-3-hydroxy-hexanoyl-ACP -> H2O + 5-methyl-trans-hex-2-enoyl-ACP in the cytosol. 5-methyl-3-hydroxy-hexanoyl-ACP hydro-lyase (EC 4.2.1.0), no gene assigned.
- NADH + H+ + 5-methyl-trans-hex-2-enoyl-ACP -> NAD + 5-methyl-hexanoyl-ACP in the cytosol. 5-methyl-trans-hex-2-enoyl-ACP:NAD+ oxidoreductase (A-specific) (EC 1.3.1.0), encoded by 1423803_._4_._peg_._2113.
- Malonyl-acyl-carrierprotein- + 5-methyl-hexanoyl-ACP -> CO2 + ACP + 7-methyl-3-oxo-octanoyl-ACP in the cytosol. 5-methyl-hexanoyl-ACP:malonyl-[acyl-carrier-protein] C-acyltransferase (decarboxylating) (EC 2.3.1.0), encoded by 1423803_._4_._peg_._2103 and 1423803_._4_._peg_._2107.
- NADPH + H+ + 7-methyl-3-oxo-octanoyl-ACP -> NADP + 7-methyl-3-hydroxy-octanoyl-ACP in the cytosol. 7-methyl-3-oxo-octanoyl-ACP:NADP+ oxidoreductase (EC 1.1.1.0), no gene assigned.
- 7-methyl-3-hydroxy-octanoyl-ACP -> H2O + 7-methyl-trans-oct-2-enoyl-ACP in the cytosol. 7-methyl-3-hydroxy-octanoyl-ACP hydro-lyase (EC 4.2.1.0), no gene assigned.
- NADH + H+ + 7-methyl-trans-oct-2-enoyl-ACP -> NAD + 7-methyl-octanoyl-ACP in the cytosol. 7-methyl-trans-oct-2-enoyl-ACP:NAD+ oxidoreductase (A-specific) (EC 1.3.1.0), encoded by 1423803_._4_._peg_._2113.
- Malonyl-acyl-carrierprotein- + 7-methyl-octanoyl-ACP -> CO2 + ACP + 9-methyl-3-oxo-decanoyl-ACP in the cytosol. 7-methyl-octanoyl-ACP:malonyl-[acyl-carrier-protein] C-acyltransferase (decarboxylating) (EC 2.3.1.0), encoded by 1423803_._4_._peg_._2103 and 1423803_._4_._peg_._2107.
- NADPH + H+ + 9-methyl-3-oxo-decanoyl-ACP -> NADP + 9-methyl-3-hydroxy-decanoyl-ACP in the cytosol. 9-methyl-3-oxo-decanoyl-ACP:NADP+ oxidoreductase (EC 1.1.1.0), no gene assigned.
- 9-methyl-3-hydroxy-decanoyl-ACP -> H2O + 9-methyl-trans-dec-2-enoyl-ACP in the cytosol. 9-methyl-3-hydroxy-decanoyl-ACP hydro-lyase (EC 4.2.1.0), no gene assigned.
- NADH + H+ + 9-methyl-trans-dec-2-enoyl-ACP -> NAD + 9-methyl-decanoyl-ACP in the cytosol. 9-methyl-trans-dec-2-enoyl-ACP:NAD+ oxidoreductase (A-specific) (EC 1.3.1.0), encoded by 1423803_._4_._peg_._2113.
- Malonyl-acyl-carrierprotein- + 9-methyl-decanoyl-ACP -> CO2 + ACP + 11-methyl-3-oxo-dodecanoyl-ACP in the cytosol. 9-methyl-decanoyl-ACP:malonyl-[acyl-carrier-protein] C-acyltransferase (decarboxylating) (EC 2.3.1.0), encoded by 1423803_._4_._peg_._2103 and 1423803_._4_._peg_._2107.
- NADPH + H+ + 11-methyl-3-oxo-dodecanoyl-ACP -> NADP + 11-methyl-3-hydroxy-dodecanoyl-ACP in the cytosol. 11-methyl-3-oxo-dodecanoyl-ACP:NADP+ oxidoreductase (EC 1.1.1.0), no gene assigned.
- 11-methyl-3-hydroxy-dodecanoyl-ACP -> H2O + 11-methyl-trans-dodec-2-enoyl-ACP in the cytosol. 11-methyl-3-hydroxy-dodecanoyl-ACP hydro-lyase (EC 4.2.1.0), no gene assigned.
- NADH + H+ + 11-methyl-trans-dodec-2-enoyl-ACP -> NAD + 11-methyl-dodecanoyl-ACP in the cytosol. 11-methyl-trans-dodec-2-enoyl-ACP:NAD+ oxidoreductase (A-specific) (EC 1.3.1.0), encoded by 1423803_._4_._peg_._2113.
- Malonyl-acyl-carrierprotein- + 11-methyl-dodecanoyl-ACP -> CO2 + ACP + 13-methyl-3-oxo-tetra-decanoyl-ACP in the cytosol. 11-methyl-dodecanoyl-ACP:malonyl-[acyl-carrier-protein] C-acyltransferase (decarboxylating) (EC 2.3.1.0), encoded by 1423803_._4_._peg_._2103 and 1423803_._4_._peg_._2107.
- NADPH + H+ + 13-methyl-3-oxo-tetra-decanoyl-ACP -> NADP + 13-methyl-3-hydroxy-tetra-decanoyl-ACP in the cytosol. 13-methyl-3-oxo-tetra-decanoyl-ACP:NADP+ oxidoreductase (EC 1.1.1.0), no gene assigned.
- 13-methyl-3-hydroxy-tetra-decanoyl-ACP -> H2O + 13-methyl-trans-tetra-dec-2-enoyl-ACP in the cytosol. 13-methyl-3-hydroxy-tetra-decanoyl-ACP hydro-lyase (EC 4.2.1.0), no gene assigned.
- NADH + H+ + 13-methyl-trans-tetra-dec-2-enoyl-ACP -> NAD + 13-methyl-tetra-decanoyl-ACP in the cytosol. 13-methyl-trans-tetra-dec-2-enoyl-ACP:NAD+ oxidoreductase (A-specific) (EC 1.3.1.0), encoded by 1423803_._4_._peg_._2113.
- Malonyl-acyl-carrierprotein- + 13-methyl-tetra-decanoyl-ACP -> CO2 + ACP + 15-methyl-3-oxo-hexa-decanoyl-ACP in the cytosol. 13-methyl-tetra-decanoyl-ACP:malonyl-[acyl-carrier-protein] C-acyltransferase (decarboxylating) (EC 2.3.1.0), encoded by 1423803_._4_._peg_._2103 and 1423803_._4_._peg_._2107.
- NADPH + H+ + 15-methyl-3-oxo-hexa-decanoyl-ACP -> NADP + 15-methyl-3-hydroxy-hexa-decanoyl-ACP in the cytosol. 15-methyl-3-oxo-hexa-decanoyl-ACP:NADP+ oxidoreductase (EC 1.1.1.0), no gene assigned.
- 15-methyl-3-hydroxy-hexa-decanoyl-ACP -> H2O + 15-methyl-trans-hexa-dec-2-enoyl-ACP in the cytosol. 15-methyl-3-hydroxy-hexa-decanoyl-ACP hydro-lyase (EC 4.2.1.0), no gene assigned.
- NADH + H+ + 15-methyl-trans-hexa-dec-2-enoyl-ACP -> NAD + 15-methyl-hexa-decanoyl-ACP in the cytosol. 15-methyl-trans-hexa-dec-2-enoyl-ACP:NAD+ oxidoreductase (A-specific) (EC 1.3.1.0), encoded by 1423803_._4_._peg_._2113.
- NADPH + H+ + 4-methyl-3-oxo-hexanoyl-ACP -> NADP + 4-methyl-3-hydroxy-hexanoyl-ACP in the cytosol. 4-methyl-3-oxo-hexanoyl-ACP:NADP+ oxidoreductase (EC 1.1.1.0), no gene assigned.
- 4-methyl-3-hydroxy-hexanoyl-ACP -> H2O + 4-methyl-trans-hex-2-enoyl-ACP in the cytosol. 4-methyl-3-hydroxy-hexanoyl-ACP hydro-lyase (EC 4.2.1.0), no gene assigned.
- NADH + H+ + 4-methyl-trans-hex-2-enoyl-ACP -> NAD + 4-methyl-hexanoyl-ACP in the cytosol. 4-methyl-trans-hex-2-enoyl-ACP:NAD+ oxidoreductase (A-specific) (EC 1.3.1.0), encoded by 1423803_._4_._peg_._2113.
- Malonyl-acyl-carrierprotein- + 4-methyl-hexanoyl-ACP -> CO2 + ACP + 6-methyl-3-oxo-octanoyl-ACP in the cytosol. 4-methyl-hexanoyl-ACP:malonyl-[acyl-carrier-protein] C-acyltransferase (decarboxylating) (EC 2.3.1.0), encoded by 1423803_._4_._peg_._2103 and 1423803_._4_._peg_._2107.
- NADPH + H+ + 6-methyl-3-oxo-octanoyl-ACP -> NADP + 6-methyl-3-hydroxy-octanoyl-ACP in the cytosol. 6-methyl-3-oxo-octanoyl-ACP:NADP+ oxidoreductase (EC 1.1.1.0), no gene assigned.
- 6-methyl-3-hydroxy-octanoyl-ACP -> H2O + 6-methyl-trans-oct-2-enoyl-ACP in the cytosol. 6-methyl-3-hydroxy-octanoyl-ACP hydro-lyase (EC 4.2.1.0), no gene assigned.
- NADH + H+ + 6-methyl-trans-oct-2-enoyl-ACP -> NAD + 6-methyl-octanoyl-ACP in the cytosol. 6-methyl-trans-oct-2-enoyl-ACP:NAD+ oxidoreductase (A-specific) (EC 1.3.1.0), encoded by 1423803_._4_._peg_._2113.
- Malonyl-acyl-carrierprotein- + 6-methyl-octanoyl-ACP -> CO2 + ACP + 8-methyl-3-oxo-decanoyl-ACP in the cytosol. 6-methyl-octanoyl-ACP:malonyl-[acyl-carrier-protein] C-acyltransferase (decarboxylating) (EC 2.3.1.0), encoded by 1423803_._4_._peg_._2103 and 1423803_._4_._peg_._2107.
- NADPH + H+ + 8-methyl-3-oxo-decanoyl-ACP -> NADP + 8-methyl-3-hydroxy-decanoyl-ACP in the cytosol. 8-methyl-3-oxo-decanoyl-ACP:NADP+ oxidoreductase (EC 1.1.1.0), no gene assigned.